One subsystem of AGORA2 Escherichia coli P0302293 10, a genome-scale metabolic model of Escherichia coli P0302293 10, version 2.01: 11 reactions and 12 genes.

1. Acetyl Coenzyme A C-Acetyltransferase, EC 2.3.1.9
   2 Acetyl-CoA ⇌ Acetoacetyl-CoA + CoA  (cytosol)
   Genes: (ECP030229310_RS23105 or ECP030229310_RS15450) or (ECP030229310_RS17845 or ECP030229310_RS23105 or ECP030229310_RS15450)

2. anthranilate synthase, EC 4.1.3.27
   chorismate + L-glutamine → anthranilate + L-glutamate + H+ + Pyruvate  (cytosol)
   Genes: 1116079.3.1884_1.peg

3. anthranilate phosphoribosyltransferase, EC 2.4.2.18
   anthranilate + 5-Phospho-alpha-D-ribose 1-diphosphate → Diphosphate + N-(5-Phospho-D-ribosyl)anthranilate  (cytosol)
   Genes: 1116079.3.1883_5.peg

4. phosphoribosylanthranilate isomerase, EC 5.3.1.24
   N-(5-Phospho-D-ribosyl)anthranilate ⇌ 1-(2-Carboxyphenylamino)-1-deoxy-D-ribulose 5-phosphate  (cytosol)
   Genes: 1116079.3.1882_9_6.peg

5. indole-3-glycerol-phosphate synthase, EC 4.1.1.48
   1-(2-Carboxyphenylamino)-1-deoxy-D-ribulose 5-phosphate + H+ → C-(3-Indolyl)-glycerol 3-phosphate + CO2 + H2O  (cytosol)
   Genes: 1116079.3.1882_9_6.peg

6. tryptophan synthase (indoleglycerol phosphate), EC 4.2.1.20
   C-(3-Indolyl)-glycerol 3-phosphate + L-serine → Glyceraldehyde 3-phosphate + H2O + L-tryptophan  (cytosol)
   Genes: 1116079.3.1880_10.peg or 1116079.3.1881_11.peg

7. (1S,2R)-1-C-(indol-3-yl)glycerol 3-phosphate, EC 4.2.1.20
   C-(3-Indolyl)-glycerol 3-phosphate ⇌ Glyceraldehyde 3-phosphate + Indole  (cytosol)
   Genes: ECP030229310_RS10110 and ECP030229310_RS10105

8. tryptophan synthase (indole), EC 4.2.1.122, 4.2.1.20
   Indole + L-serine → H2O + L-tryptophan  (cytosol)
   Genes: ECP030229310_RS10110 and ECP030229310_RS10105

9. Tryptophan 2-monooxygenase, EC 1.13.12.3
   O2 + L-tryptophan → CO2 + H2O + Indole-3-acetamide  (cytosol)

10. Tryptophanase (L-tryptophan) irreversible
   H2O + L-tryptophan → Indole + Ammonium + Pyruvate  (cytosol)

11. anthranilate synthase 2, EC 4.1.3.27
   chorismate + Ammonium → anthranilate + H2O + H+ + Pyruvate  (cytosol)
   Genes: ECP030229310_RS10125 and ECP030229310_RS10120

Genes: ECP030229310_RS23105, ECP030229310_RS15450, ECP030229310_RS17845, 1116079.3.1883_5.peg, 1116079.3.1884_1.peg, ECP030229310_RS10125, ECP030229310_RS10120, 1116079.3.1882_9_6.peg, 1116079.3.1880_10.peg, 1116079.3.1881_11.peg, ECP030229310_RS10110, ECP030229310_RS10105

Subsystem: Tryptophan metabolism